# Cardiolipin Biosynthesis CL(i-12:0/i-13:0/i-19:0/18:2(9Z,11Z)) (SMP0051620, PW052528)

Organism: Homo sapiens
Category: Disease

## Description
Cardiolipin (CL) is an important component of the inner mitochondrial membrane where it constitutes about 20% of the total lipid composition. It is essential for the optimal function of numerous enzymes that are involved in mitochondrial energy metabolism. (Wikipedia) Cardiolipin biosynthesis occurs mainly in the mitochondria, but there also exists an alternative synthesis route for CDP-diacylglycerol that takes place in the endoplasmic reticulum. This second route may supplement this pathway. All membrane-localized enzymes are coloured dark green in the image. First, dihydroxyacetone phosphate (or glycerone phosphate) from glycolysis is used by the cytosolic enzyme glycerol-3-phosphate dehydrogenase [NAD(+)] to synthesize sn-glycerol 3-phosphate. Second, the mitochondrial outer membrane enzyme glycerol-3-phosphate acyltransferase esterifies an acyl-group to the sn-1 position of sn-glycerol 3-phosphate to form 1-acyl-sn-glycerol 3-phosphate (lysophosphatidic acid or LPA). Third, the enzyme 1-acyl-sn-glycerol-3-phosphate acyltransferase converts LPA into phosphatidic acid (PA or 1,2-diacyl-sn-glycerol 3-phosphate) by esterifying an acyl-group to the sn-2 position of the glycerol backbone. PA is then transferred to the inner mitochondrial membrane to continue cardiolipin synthesis. Fourth, magnesium-dependent phosphatidate cytidylyltransferase catalyzes the conversion of PA into CDP-diacylglycerol. Fifth, CDP-diacylglycerol--glycerol-3-phosphate 3-phosphatidyltransferase synthesizes phosphatidylglycerophosphate (PGP). Sixth, phosphatidylglycerophosphatase and protein-tyrosine phosphatase dephosphorylates PGP to form phosphatidylglycerol (PG). Last, cardiolipin synthase catalyzes the synthesis of cardiolipin by transferring a phosphatidyl group from a second CDP-diacylglycerol to PG. It requires a divalent metal cation cofactor. Newly synthesized cardiolipins undergo remodeling, a process carried out by the enzyme tafazzin. A mutated tafazzin gene disrupts this post-synthetic remodeling and causes Barth syndrome (BTHS), an X-linked human disease (PMID: 16973164). BTHS patients seem to lack acyl specificity and consequently, many potential cardiolipin species can exist (PMID: 16226238).

## Reactions and transport
1. NADH + Dihydroxyacetone phosphate + Hydrogen Ion => NAD + Glycerol 3-phosphate; enzyme: Glycerol-3-phosphate dehydrogenase [NAD(+)], cytoplasmic (GPD1)
2. Isododecanoyl-CoA + Glycerol 3-phosphate => Coenzyme A + LPA(i-12:0/0:0); enzyme: Glycerol-3-phosphate acyltransferase 1, mitochondrial (GPAM)
3. LPA(i-12:0/0:0) + Isotridecanoyl-CoA => PA(i-12:0/i-13:0) + Coenzyme A; enzyme: 1-acyl-sn-glycerol-3-phosphate acyltransferase epsilon (AGPAT5)
4. PA(i-12:0/i-13:0) + Cytidine triphosphate => Pyrophosphate + CDP-DG(i-12:0/i-13:0); enzyme: Phosphatidate cytidylyltransferase 2 (CDS2); EC 2.7.7.41
5. CDP-DG(i-12:0/i-13:0) + Glycerol 3-phosphate => Cytidine monophosphate + PGP(i-12:0/i-13:0); enzyme: CDP-diacylglycerol--glycerol-3-phosphate 3-phosphatidyltransferase, mitochondrial (PGS1); EC 2.7.8.5
6. Water + PGP(i-12:0/i-13:0) => PG(i-12:0/i-13:0) + Phosphate; enzyme: Phosphatidylglycerophosphatase and protein-tyrosine phosphatase 1 (PTPMT1)
7. PG(i-12:0/i-13:0) + CDP-DG(i-19:0/18:2(9Z,11Z)) => Cytidine monophosphate + CL(i-12:0/i-13:0/i-19:0/18:2(9Z,11Z)); enzyme: Cardiolipin synthase (CRLS1)

## Linked pathways
Glycolysis via Dihydroxyacetone phosphate

## Proteins
Phosphatidate cytidylyltransferase 2 (CDS2, O95674); Cardiolipin synthase (CRLS1, Q9UJA2); CDP-diacylglycerol--glycerol-3-phosphate 3-phosphatidyltransferase, mitochondrial (PGS1, Q32NB8); Glycerol-3-phosphate acyltransferase 1, mitochondrial (GPAM, Q9HCL2); Glycerol-3-phosphate dehydrogenase [NAD(+)], cytoplasmic (GPD1, P21695); Phosphatidylglycerophosphatase and protein-tyrosine phosphatase 1 (PTPMT1, Q8WUK0); 1-acyl-sn-glycerol-3-phosphate acyltransferase epsilon (AGPAT5, Q9NUQ2)

## Metabolites
CDP-DG(i-12:0/i-13:0); CDP-DG(i-19:0/18:2(9Z,11Z)); CL(i-12:0/i-13:0/i-19:0/18:2(9Z,11Z)); Coenzyme A; Cytidine monophosphate; Cytidine triphosphate; Dihydroxyacetone phosphate; Glycerol 3-phosphate; Hydrogen Ion; Isododecanoyl-CoA; Isotridecanoyl-CoA; LPA(i-12:0/0:0); NAD; NADH; PA(i-12:0/i-13:0); PG(i-12:0/i-13:0); PGP(i-12:0/i-13:0); Phosphate; Pyrophosphate; Water

## References
PMID 16678169, PMID 21173190, PMID 22409430, PMID 18238778, PMID 16460752, PMID 24549054, PMID 7772607, PMID 14702039, PMID 17974005